2702.97 (emmamglass/bacterialvaginosis_interactions): Tyrosine metabolism
Organism: Gardnerella vaginalis
5 reactions and 5 genes.
The model file names no subsystems; reactions are grouped by the subsystem or pathway that their identifiers have in BiGG, VMH, KEGG or MetaCyc, so a group may be only a fragment of its pathway.
Gene identifiers with a prefix, such as gvg:HMPREF0421_21285, appear to be sequence matches in KEGG and can belong to other species.

1. 3,4-Dihydroxyphenylglycolaldehyde Reductase (rxn38318_c), EC 1.1.1.1
   3,4-Dihydroxymandelaldehyde + NADH + H+ <=> 3,4-Dihydroxyphenylethyleneglycol + NAD  (cytosol)
   Genes: gvg:HMPREF0421_21285 or gvg:HMPREF0421_20841

2. 3,4-Dihydroxy-L-Phenylalanine:Oxygen 4,5-Oxidoreductase (Recyclizing) (rxn01494_c), EC 1.13.11.-, 1.13.11.29
   O2 + L-Dopa => 4-(L-Alanin-3-yl)-2-hydroxy-cis,cis-muconate 6-semialdehyde + H+  (cytosol)
   Genes: mtv:RVBD_0781

3. 5-Oxopent-3-ene-1,2,5-tricarboxylate carboxy-lyase (rxn03041_c), EC 4.1.1.68
   5-Carboxy-2-oxohept-3-enedioate + H+ => 2-Hydroxyhepta-2,4-dienedioate + CO2  (cytosol)
   Genes: aad:TC41_0457

4. rxn02885 (rxn02885_c), EC 5.3.2.M1, 5.3.3.-
   2-Oxohept-3-enedioate <=> 2-Hydroxyhepta-2,4-dienedioate  (cytosol)
   Genes: aad:TC41_0457

5. 3-(4-Hydroxyphenyl)pyruvate keto-enol-isomerase (rxn02397_c), EC 5.3.2.1
   p-hydroxyphenylpyruvate => 4-Hydroxy-enol-phenylpyruvate  (cytosol)
   Genes: nop:Nos7524_1812

Genes: gvg:HMPREF0421_21285, gvg:HMPREF0421_20841, mtv:RVBD_0781, aad:TC41_0457, nop:Nos7524_1812